Lactococcus_lactis_subsp._lactis_Il1403_SEED_model (yw595/SEED): Formaldehyde assimilation: Ribulose monophosphate pathway
Organism: Lactococcus lactis subsp. lactis Il1403
9 reactions and 10 genes.

1. beta-D-Glucose 6-phosphate ketol-isomerase (rxn02380), EC 5.3.1.9
   beta-D-Glucose 6-phosphate <=> D-fructose-6-phosphate  (cytosol)
   Genes: peg.2223

2. D-Glucose-6-phosphate ketol-isomerase (rxn00558), EC 5.3.1.9
   D-glucose-6-phosphate <=> D-fructose-6-phosphate  (cytosol)
   Genes: peg.2223

3. L-Glutamine:D-fructose-6-phosphate aminotransferase (hexose (rxn00555), EC 2.6.1.16
   L-Glutamine + D-fructose-6-phosphate <=> L-Glutamate + D-Glucosamine phosphate  (cytosol)
   Genes: peg.1029

4. D-Glucosamine-6-phosphate ketol-isomerase(deaminating) (rxn00552), EC 3.5.99.6
   H2O + D-Glucosamine phosphate => NH3 + D-fructose-6-phosphate  (cytosol)
   Genes: (peg.1615) or (peg.1947)

5. D-Glucose-6-phosphate:NADP+ 1-oxoreductase (rxn00604), EC 1.1.1.363, 1.1.1.49
   NADP + D-glucose-6-phosphate <=> NADPH + H+ + 6-phospho-D-glucono-1-5-lactone  (cytosol)
   Genes: peg.2275

6. 6-Phospho-D-glucono-1,5-lactone lactonohydrolase (rxn01476), EC 3.1.1.31
   H2O + 6-phospho-D-glucono-1-5-lactone <=> H+ + 6-Phospho-D-gluconate  (cytosol)
   Genes: peg.2209

7. 6-Phospho-D-gluconate:NADP+ 2-oxidoreductase (decarboxylating) (rxn01115), EC 1.1.1.351, 1.1.1.44
   NADP + 6-Phospho-D-gluconate => NADPH + CO2 + D-Ribulose5-phosphate  (cytosol)
   Genes: (peg.2240) or (peg.637)

8. D-Fructose-1,6-bisphosphate D-glyceraldehyde-3-phosphate-lyase (rxn00786), EC 4.1.2.13
   D-fructose-1,6-bisphosphate <=> Glycerone-phosphate + Glyceraldehyde3-phosphate  (cytosol)
   Genes: peg.1956

9. 2-dehydro-3-deoxy-D-gluconate-6-phosphate (rxn03884), EC 4.1.2.-, 4.1.2.14
   2-Keto-3-deoxy-6-phosphogluconate <=> Pyruvate + Glyceraldehyde3-phosphate  (cytosol)
   Genes: peg.1668

Genes: peg.2223, peg.2275, peg.2240, peg.637, peg.1956, peg.1668, peg.1029, peg.2209, peg.1615, peg.1947